One subsystem of workspaceWorkingMsiModel25Aug (franciscozorrilla/Chalmers-iGEM2018), a genome-scale metabolic model of an organism or community that the file does not name: 17 reactions and 52 genes.

reaction | equation | compartment | EC | gene rule | PMID
ATP adenylyltransferase | ADP + GTP + H+ => P1-(5'-adenosyl),P4-(5'-guanosyl) tetraphosphate + phosphate | system | 2.7.7.5, 2.7.7.53 | KQC44486.1 or KQC45307.1 | -
ATP adenylyltransferase | GDP + GTP + H+ => P(1),P(4)-bis(5'-guanosyl) tetraphosphate + phosphate | system | 2.7.7.5, 2.7.7.53 | KQC44486.1 or KQC45307.1 | -
O-acetylhomoserine (thiol)-lyase | methanethiol + O-acetyl-L-homoserine => acetate + H+ + L-methionine | system | 2.5.1.47, 2.5.1.49 | KQC42387.1 | -
sulfate adenylyltransferase | ATP + H+ + sulphate => 5'-adenylyl sulfate + diphosphate | system | 2.7.7.4 | KQC42964.1 | -
adenylyl-sulfate kinase | 5'-adenylyl sulfate + ATP => 3'-phospho-5'-adenylyl sulfate + ADP + H+ | system | 2.7.1.25 | KQC42630.1 | -
phosphoadenylyl-sulfate reductase (thioredoxin) | 3'-phospho-5'-adenylyl sulfate + TRX1 => adenosine 3',5'-bismonophosphate + 2 H+ + sulphite + TRX1 disulphide | system | 1.8.4.8 | (KQC43692.1 and KQC40760.1) or KQC42167.1 | -
3',5'-bisphosphate nucleotidase | adenosine 3',5'-bismonophosphate + H2O => AMP + phosphate | system | 3.1.3.7 | KQC41196.1 | -
sulfite reductase (NADPH2) | 5 H+ + 3 NADPH + sulphite => 3 H2O + hydrogen sulfide + 3 NADP(+) | system | 1.8.1.2 | KQC44129.1 and KQC42850.1 | -
cysteine synthase | hydrogen sulfide + O-acetyl-L-serine => acetate + H+ + L-cysteine | system | 2.5.1.47, 2.5.1.49 | KQC42387.1 | -
cystathionine gamma-synthase | L-cysteine + O-acetyl-L-homoserine => acetate + H+ + L-cystathionine | system | 2.5.1.48 | KQC41692.1 or KQC42079.1 or KQC42858.1 | -
O-acetylhomoserine (thiol)-lyase | hydrogen sulfide + O-acetyl-L-homoserine => acetate + H+ + L-homocysteine | system | 2.5.1.47, 2.5.1.49 | KQC42387.1 | -
sulfate adenylyltransferase (ADP) | ADP + H+ + sulphate => 5'-adenylyl sulfate + phosphate | system | 2.7.7.5, 2.7.7.53 | KQC44486.1 or KQC45307.1 | -
(R)-lactate:ferricytochrome-c 2-oxidoreductase | (R)-lactate + 2 ferricytochrome c => 2 ferrocytochrome c + pyruvate | system | 1.1.2.4, 1.1.99.- | (KQC44278.1 and KQC41281.1) or (KQC45120.1 and KQC42934.1) or (KQC45124.1 and KQC42934.1) or KQC41281.1 or KQC42934.1 or KQC44249.1 or KQC44278.1 or KQC45124.1 | -
ferrocytochrome-c:hydrogen-peroxide oxidoreductase | 2 ferrocytochrome c + hydrogen peroxide => 2 ferricytochrome c + 2 H2O | system | 1.11.1.5 | (KQC44278.1 and KQC42569.1) or KQC42934.1 | -
(S)-lactate:ferricytochrome-c 2-oxidoreductase | (S)-lactate + 2 ferricytochrome c => 2 ferrocytochrome c + pyruvate | system | 1.1.2.3 | (KQC44278.1 and KQC41721.1) or KQC42934.1 | -
ferrocytochrome-c:oxygen oxidoreductase | ferrocytochrome c + 0.633 H+ + 0.25 oxygen => ferricytochrome c + 0.5 H2O | system | 1.9.3.1 | (COX1 [Q0045] and COX2 [Q0250] and COX3 [Q0275] and COX9 [YDL067C] and CYC7 [YEL039C] and COX4 [YGL187C] and COX13 [YGL191W] and COX6 [YHR051W] and COX5B [YIL111W] and COX12 [YLR038C] and COX8 [YLR395C] and COX7 [YMR256C]) or (COX1 [Q0045] and COX2 [Q0250] and COX3 [Q0275] and COX9 [YDL067C] and CYC7 [YEL039C] and COX4 [YGL187C] and COX13 [YGL191W] and COX6 [YHR051W] and COX12 [YLR038C] and COX8 [YLR395C] and COX7 [YMR256C] and COX5A [YNL052W]) or (COX1 [Q0045] and COX2 [Q0250] and COX3 [Q0275] and COX9 [YDL067C] and COX4 [YGL187C] and COX13 [YGL191W] and COX6 [YHR051W] and COX5B [YIL111W] and CYC1 [YJR048W] and COX12 [YLR038C] and COX8 [YLR395C] and COX7 [YMR256C]) or (COX1 [Q0045] and COX2 [Q0250] and COX3 [Q0275] and COX9 [YDL067C] and COX4 [YGL187C] and COX13 [YGL191W] and COX6 [YHR051W] and CYC1 [YJR048W] and COX12 [YLR038C] and COX8 [YLR395C] and COX7 [YMR256C] and COX5A [YNL052W]) or (COX1 [Q0045] and COX2 [Q0250] and COX3 [Q0275] and COX9 [YDL067C] and COX23 [YHR116W] and COX20 [YDR231C] and COX18 [YGR062C] and COX16 [YJL003W] and COX11 [YPL132W] and COX19 [YLL018C-A]) | -
ubiquinol:ferricytochrome c reductase | 2 ferricytochrome c + ubiquinol-6 => 2 ferrocytochrome c + 1.266 H+ + ubiquinone-6 | system | 1.10.2.2 | (COB [Q0105] and COR1 [YBL045C] and QCR7 [YDR529C] and RIP1 [YEL024W] and CYC7 [YEL039C] and QCR6 [YFR033C] and QCR9 [YGR183C] and QCR10 [YHR001W-A] and QCR8 [YJL166W] and CYT1 [YOR065W] and QCR2 [YPR191W]) or (COB [Q0105] and COR1 [YBL045C] and QCR7 [YDR529C] and RIP1 [YEL024W] and QCR6 [YFR033C] and QCR9 [YGR183C] and QCR10 [YHR001W-A] and QCR8 [YJL166W] and CYC1 [YJR048W] and CYT1 [YOR065W] and QCR2 [YPR191W]) | -

Genes: KQC44278.1, KQC41281.1, KQC45120.1, KQC42934.1, KQC45124.1, KQC44249.1, KQC41721.1, KQC41196.1, KQC42630.1, KQC44486.1, KQC45307.1, KQC41692.1, KQC42079.1, KQC42858.1, KQC42387.1, KQC42569.1, KQC43692.1, KQC40760.1, KQC42167.1, KQC42964.1, KQC44129.1, KQC42850.1, COX1, COX2, COX3, COX9, CYC7, COX4, COX13, COX6, COX5B, COX12, COX8, COX7, COX5A, CYC1, COX23, COX20, COX18, COX16, COX11, COX19, COB, COR1, QCR7, RIP1, QCR6, QCR9, QCR10, QCR8, CYT1, QCR2

Subsystem: Sulfur metabolism